Transport reactions in Homo sapiens (part 16 of 21)
Subsystem of blankName (saracardoso/Metabolic_Models), a genome-scale metabolic model of Homo sapiens. It holds 4034 reactions and 586 genes.

reaction | equation | compartment | EC | gene rule | PMID
Transport of IleTrptyr, Extracellular | H+ [extracellular] + Isolecyl-Tryptophanyl-Tyrosine [extracellular] -> H+ [cytosol] + Isolecyl-Tryptophanyl-Tyrosine [cytosol] | several | - | SLC15A1 or SLC15A2 | - Closed in the default model.
Transport of LeuAlaArg, Extracellular | H+ [extracellular] + Leucyl-Alanyl-Arginine [extracellular] -> H+ [cytosol] + Leucyl-Alanyl-Arginine [cytosol] | several | - | SLC15A1 or SLC15A2 | - Closed in the default model.
Transport of LeuAsnAsp, Extracellular | H+ [extracellular] + Leucyl-Asparaginyl-Aspartate [extracellular] -> H+ [cytosol] + Leucyl-Asparaginyl-Aspartate [cytosol] | several | - | SLC15A1 or SLC15A2 | - Closed in the default model.
Transport of LeuAspLys, Extracellular | H+ [extracellular] + Leucyl-Aspartyl-Lysine [extracellular] -> H+ [cytosol] + Leucyl-Aspartyl-Lysine [cytosol] | several | - | SLC15A1 or SLC15A2 | - Closed in the default model.
Transport of LeuLeuTrp, Extracellular | H+ [extracellular] + Leucyl-Leucyl-Tryptophan [extracellular] -> H+ [cytosol] + Leucyl-Leucyl-Tryptophan [cytosol] | several | - | SLC15A1 or SLC15A2 | - Closed in the default model.
Transport of LeuPro, Extracellular | H+ [extracellular] + Leucyl-Proline [extracellular] -> H+ [cytosol] + Leucyl-Proline [cytosol] | several | - | SLC15A1 or SLC15A2 | - Closed in the default model.
Transport of LeuProArg, Extracellular | H+ [extracellular] + Leucyl-Prolyl-Arginine [extracellular] -> H+ [cytosol] + Leucyl-Prolyl-Arginine [cytosol] | several | - | SLC15A1 or SLC15A2 | - Closed in the default model.
Transport of LeuSerTrp, Extracellular | H+ [extracellular] + Leucyl-Seryl-Tryptophan [extracellular] -> H+ [cytosol] + Leucyl-Seryl-Tryptophan [cytosol] | several | - | SLC15A1 or SLC15A2 | - Closed in the default model.
Transport of LeuTrp, Extracellular | H+ [extracellular] + Leucyl-Tryptophan [extracellular] -> H+ [cytosol] + Leucyl-Tryptophan [cytosol] | several | - | SLC15A1 or SLC15A2 | - Closed in the default model.
Transport of LeuTrpArg, Extracellular | H+ [extracellular] + Leucyl-Tryptophanyl-Arginine [extracellular] -> H+ [cytosol] + Leucyl-Tryptophanyl-Arginine [cytosol] | several | - | SLC15A1 or SLC15A2 | - Closed in the default model.
Transport of Leutyrtyr, Extracellular | H+ [extracellular] + Leucyl-Tyrosyl-Tyrosine [extracellular] -> H+ [cytosol] + Leucyl-Tyrosyl-Tyrosine [cytosol] | several | - | SLC15A1 or SLC15A2 | - Closed in the default model.
Transport of LeuVal, Extracellular | H+ [extracellular] + Leucyl-Valine [extracellular] -> H+ [cytosol] + Leucyl-Valine [cytosol] | several | - | SLC15A1 or SLC15A2 | - Closed in the default model.
Transport of LysArgLeu, Extracellular | H+ [extracellular] + Lysyl-Arginyl-Leucine [extracellular] -> H+ [cytosol] + Lysyl-Arginyl-Leucine [cytosol] | several | - | SLC15A1 or SLC15A2 | - Closed in the default model.
Transport of LysCysHis, Extracellular | H+ [extracellular] + Lysyl-Cysteinyl-Histidine [extracellular] -> H+ [cytosol] + Lysyl-Cysteinyl-Histidine [cytosol] | several | - | SLC15A1 or SLC15A2 | - Closed in the default model.
Transport of LysGlnPhe, Extracellular | H+ [extracellular] + Lysyl-Glutaminyl-Phenylalanine [extracellular] -> H+ [cytosol] + Lysyl-Glutaminyl-Phenylalanine [cytosol] | several | - | SLC15A1 or SLC15A2 | - Closed in the default model.
Transport of LysGluGlu, Extracellular | H+ [extracellular] + Lysyl-Glutamyl-Glutamate [extracellular] -> H+ [cytosol] + Lysyl-Glutamyl-Glutamate [cytosol] | several | - | SLC15A1 or SLC15A2 | - Closed in the default model.
Transport of LysLysLys, Extracellular | H+ [extracellular] + Lysyl-Lysyl-Lysine [extracellular] -> H+ [cytosol] + Lysyl-Lysyl-Lysine [cytosol] | several | - | SLC15A1 or SLC15A2 | - Closed in the default model.
Transport of LysPheIle, Extracellular | H+ [extracellular] + Lysyl-Phenylalanyl-Isoleucine [extracellular] -> H+ [cytosol] + Lysyl-Phenylalanyl-Isoleucine [cytosol] | several | - | SLC15A1 or SLC15A2 | - Closed in the default model.
Transport of LysTrpArg, Extracellular | H+ [extracellular] + Lysyl-Tryptophanyl-Arginine [extracellular] -> H+ [cytosol] + Lysyl-Tryptophanyl-Arginine [cytosol] | several | - | SLC15A1 or SLC15A2 | - Closed in the default model.
Transport of LystyrIle, Extracellular | H+ [extracellular] + Lysyl-Tyrosyl-Isoleucine [extracellular] -> H+ [cytosol] + Lysyl-Tyrosyl-Isoleucine [cytosol] | several | - | SLC15A1 or SLC15A2 | - Closed in the default model.
Transport of LysValPhe, Extracellular | H+ [extracellular] + Lysyl-Valyl-Phenylalanine [extracellular] -> H+ [cytosol] + Lysyl-Valyl-Phenylalanine [cytosol] | several | - | SLC15A1 or SLC15A2 | - Closed in the default model.
Transport of LysValTrp, Extracellular | H+ [extracellular] + Lysyl-Valyl-Tryptophan [extracellular] -> H+ [cytosol] + Lysyl-Valyl-Tryptophan [cytosol] | several | - | SLC15A1 or SLC15A2 | - Closed in the default model.
Transport of MetArgLeu, Extracellular | H+ [extracellular] + Methionyl-Arginyl-Leucine [extracellular] -> H+ [cytosol] + Methionyl-Arginyl-Leucine [cytosol] | several | - | SLC15A1 or SLC15A2 | - Closed in the default model.
Transport of MetAsntyr, Extracellular | H+ [extracellular] + Methionyl-Asparaginyl-Tyrosine [extracellular] -> H+ [cytosol] + Methionyl-Asparaginyl-Tyrosine [cytosol] | several | - | SLC15A1 or SLC15A2 | - Closed in the default model.
Transport of MetGlntyr, Extracellular | H+ [extracellular] + Methionyl-Glutaminyl-Tyrosine [extracellular] -> H+ [cytosol] + Methionyl-Glutaminyl-Tyrosine [cytosol] | several | - | SLC15A1 or SLC15A2 | - Closed in the default model.
Transport of MetGlyArg, Extracellular | H+ [extracellular] + Methionyl-Glycyl-Arginine [extracellular] -> H+ [cytosol] + Methionyl-Glycyl-Arginine [cytosol] | several | - | SLC15A1 or SLC15A2 | - Closed in the default model.
Transport of MetHisLys, Extracellular | H+ [extracellular] + Methionyl-Histidyl-Lysine [extracellular] -> H+ [cytosol] + Methionyl-Histidyl-Lysine [cytosol] | several | - | SLC15A1 or SLC15A2 | - Closed in the default model.
Transport of MetMetIle, Extracellular | H+ [extracellular] + Methionyl-Methionyl-Isoleucine [extracellular] -> H+ [cytosol] + Methionyl-Methionyl-Isoleucine [cytosol] | several | - | SLC15A1 or SLC15A2 | - Closed in the default model.
Transport of MetPheArg, Extracellular | H+ [extracellular] + Methionyl-Phenylalanyl-Arginine [extracellular] -> H+ [cytosol] + Methionyl-Phenylalanyl-Arginine [cytosol] | several | - | SLC15A1 or SLC15A2 | - Closed in the default model.
Transport of MetTrpPhe, Extracellular | H+ [extracellular] + Methionyl-Tryptophanyl-Phenylalanine [extracellular] -> H+ [cytosol] + Methionyl-Tryptophanyl-Phenylalanine [cytosol] | several | - | SLC15A1 or SLC15A2 | - Closed in the default model.
Transport of PheAsnMet, Extracellular | H+ [extracellular] + Phenylalanyl-Asparaginyl-Methionine [extracellular] -> H+ [cytosol] + Phenylalanyl-Asparaginyl-Methionine [cytosol] | several | - | SLC15A1 or SLC15A2 | - Closed in the default model.
Transport of PheAsp, Extracellular | H+ [extracellular] + Phenylalanyl-Aspartate [extracellular] -> H+ [cytosol] + Phenylalanyl-Aspartate [cytosol] | several | - | SLC15A1 or SLC15A2 | - Closed in the default model.
Transport of PheGlnPhe, Extracellular | H+ [extracellular] + Phenylalanyl-Glutaminyl-Phenylalanine [extracellular] -> H+ [cytosol] + Phenylalanyl-Glutaminyl-Phenylalanine [cytosol] | several | - | SLC15A1 or SLC15A2 | - Closed in the default model.
Transport of PheLeu, Extracellular | H+ [extracellular] + Phenylalanyl-Leucine [extracellular] -> H+ [cytosol] + Phenylalanyl-Leucine [cytosol] | several | - | SLC15A1 or SLC15A2 | - Closed in the default model.
Transport of PheLeuAsp, Extracellular | H+ [extracellular] + Phenylalanyl-Leucyl-Aspartate [extracellular] -> H+ [cytosol] + Phenylalanyl-Leucyl-Aspartate [cytosol] | several | - | SLC15A1 or SLC15A2 | - Closed in the default model.
Transport of PheLeuHis, Extracellular | H+ [extracellular] + Phenylalanyl-Leucyl-Histidine [extracellular] -> H+ [cytosol] + Phenylalanyl-Leucyl-Histidine [cytosol] | several | - | SLC15A1 or SLC15A2 | - Closed in the default model.
Transport of PheLysAla, Extracellular | H+ [extracellular] + Phenylalanyl-Lysyl-Alanine [extracellular] -> H+ [cytosol] + Phenylalanyl-Lysyl-Alanine [cytosol] | several | - | SLC15A1 or SLC15A2 | - Closed in the default model.
Transport of PheLysPro, Extracellular | H+ [extracellular] + Phenylalanyl-Lysyl-Proline [extracellular] -> H+ [cytosol] + Phenylalanyl-Lysyl-Proline [cytosol] | several | - | SLC15A1 or SLC15A2 | - Closed in the default model.
Transport of PhePhe, Extracellular | H+ [extracellular] + Phenylalanyl-Phenylalanine [extracellular] -> H+ [cytosol] + Phenylalanyl-Phenylalanine [cytosol] | several | - | SLC15A1 or SLC15A2 | - Closed in the default model.
Transport of PhePheAsn, Extracellular | H+ [extracellular] + Phenylalanyl-Phenylalaninyl-Asparagine [extracellular] -> H+ [cytosol] + Phenylalanyl-Phenylalaninyl-Asparagine [cytosol] | several | - | SLC15A1 or SLC15A2 | - Closed in the default model.
Transport of PhePheThr, Extracellular | H+ [extracellular] + Phenylalanyl-Phenylalaninyl-Threonine [extracellular] -> H+ [cytosol] + Phenylalanyl-Phenylalaninyl-Threonine [cytosol] | several | - | SLC15A1 or SLC15A2 | - Closed in the default model.
Transport of PheProArg, Extracellular | H+ [extracellular] + Phenylalanyl-Prolyl-Arginine [extracellular] -> H+ [cytosol] + Phenylalanyl-Prolyl-Arginine [cytosol] | several | - | SLC15A1 or SLC15A2 | - Closed in the default model.
Transport of PheSerTrp, Extracellular | H+ [extracellular] + Phenylalanyl-Seryl-Tryptophan [extracellular] -> H+ [cytosol] + Phenylalanyl-Seryl-Tryptophan [cytosol] | several | - | SLC15A1 or SLC15A2 | - Closed in the default model.
Transport of PheThrLys, Extracellular | H+ [extracellular] + Phenylalanyl-Threonyl-Lysine [extracellular] -> H+ [cytosol] + Phenylalanyl-Threonyl-Lysine [cytosol] | several | - | SLC15A1 or SLC15A2 | - Closed in the default model.
Transport of PheTrpLeu, Extracellular | H+ [extracellular] + Phenylalanyl-Tryptophanyl-Leucine [extracellular] -> H+ [cytosol] + Phenylalanyl-Tryptophanyl-Leucine [cytosol] | several | - | SLC15A1 or SLC15A2 | - Closed in the default model.
Transport of Phetyr, Extracellular | H+ [extracellular] + Phenylalanyl-Tyrosine [extracellular] -> H+ [cytosol] + Phenylalanyl-Tyrosine [cytosol] | several | - | SLC15A1 or SLC15A2 | - Closed in the default model.
Transport of PhetyrGln, Extracellular | H+ [extracellular] + Phenylalanyl-Tyrosinyl-Glutamine [extracellular] -> H+ [cytosol] + Phenylalanyl-Tyrosinyl-Glutamine [cytosol] | several | - | SLC15A1 or SLC15A2 | - Closed in the default model.
Transport of PhetyrLys, Extracellular | H+ [extracellular] + Phenylalanyl-Tyrosinyl-Lysine [extracellular] -> H+ [cytosol] + Phenylalanyl-Tyrosinyl-Lysine [cytosol] | several | - | SLC15A1 or SLC15A2 | - Closed in the default model.
Transport of ProArgAsp, Extracellular | H+ [extracellular] + Prolyl-Arginyl-Aspartate [extracellular] -> H+ [cytosol] + Prolyl-Arginyl-Aspartate [cytosol] | several | - | SLC15A1 or SLC15A2 | - Closed in the default model.
Transport of ProArgCys, Extracellular | H+ [extracellular] + Prolyl-Arginyl-Cysteine [extracellular] -> H+ [cytosol] + Prolyl-Arginyl-Cysteine [cytosol] | several | - | SLC15A1 or SLC15A2 | - Closed in the default model.
Transport of ProAsnCys, Extracellular | H+ [extracellular] + Prolyl-Asparaginyl-Cysteine [extracellular] -> H+ [cytosol] + Prolyl-Asparaginyl-Cysteine [cytosol] | several | - | SLC15A1 or SLC15A2 | - Closed in the default model.
Transport of ProCys, Extracellular | H+ [extracellular] + Prolyl-Cysteine [extracellular] -> H+ [cytosol] + Prolyl-Cysteine [cytosol] | several | - | SLC15A1 or SLC15A2 | - Closed in the default model.
Transport of ProGlnPro, Extracellular | H+ [extracellular] + Prolyl-Glutaminyl-Proline [extracellular] -> H+ [cytosol] + Prolyl-Glutaminyl-Proline [cytosol] | several | - | SLC15A1 or SLC15A2 | - Closed in the default model.
Transport of ProGluLys, Extracellular | H+ [extracellular] + Prolyl-Glutamatsyl-Lysine [extracellular] -> H+ [cytosol] + Prolyl-Glutamatsyl-Lysine [cytosol] | several | - | SLC15A1 or SLC15A2 | - Closed in the default model.
Transport of ProHis, Extracellular | H+ [extracellular] + Prolyl-Histidine [extracellular] -> H+ [cytosol] + Prolyl-Histidine [cytosol] | several | - | SLC15A1 or SLC15A2 | - Closed in the default model.
Transport of ProHistyr, Extracellular | H+ [extracellular] + Prolyl-Histidyl-Tyrosine [extracellular] -> H+ [cytosol] + Prolyl-Histidyl-Tyrosine [cytosol] | several | - | SLC15A1 or SLC15A2 | - Closed in the default model.
Transport of ProLeuArg, Extracellular | H+ [extracellular] + Prolyl-Leucyl-Arginine [extracellular] -> H+ [cytosol] + Prolyl-Leucyl-Arginine [cytosol] | several | - | SLC15A1 or SLC15A2 | - Closed in the default model.
Transport of ProLysPro, Extracellular | H+ [extracellular] + Prolyl-Lysyl-Proline [extracellular] -> H+ [cytosol] + Prolyl-Lysyl-Proline [cytosol] | several | - | SLC15A1 or SLC15A2 | - Closed in the default model.
Transport of ProPhe, Extracellular | H+ [extracellular] + Prolyl-Phenylalanine [extracellular] -> H+ [cytosol] + Prolyl-Phenylalanine [cytosol] | several | - | SLC15A1 or SLC15A2 | - Closed in the default model.
Transport of ProProArg, Extracellular | H+ [extracellular] + Prolyl-Prolyl-Arginine [extracellular] -> H+ [cytosol] + Prolyl-Prolyl-Arginine [cytosol] | several | - | SLC15A1 or SLC15A2 | - Closed in the default model.
Transport of ProProPro, Extracellular | H+ [extracellular] + Prolyl-Prolyl-Proline [extracellular] -> H+ [cytosol] + Prolyl-Prolyl-Proline [cytosol] | several | - | SLC15A1 or SLC15A2 | - Closed in the default model.
Transport of ProTrpLys, Extracellular | H+ [extracellular] + Prolyl-Tryptophanyl-Lysine [extracellular] -> H+ [cytosol] + Prolyl-Tryptophanyl-Lysine [cytosol] | several | - | SLC15A1 or SLC15A2 | - Closed in the default model.
Transport of ProTrpThr, Extracellular | H+ [extracellular] + Prolyl-Tryptophanyl-Threonine [extracellular] -> H+ [cytosol] + Prolyl-Tryptophanyl-Threonine [cytosol] | several | - | SLC15A1 or SLC15A2 | - Closed in the default model.
Transport of ProValGln, Extracellular | H+ [extracellular] + Prolyl-Valyl-Glutamine [extracellular] -> H+ [cytosol] + Prolyl-Valyl-Glutamine [cytosol] | several | - | SLC15A1 or SLC15A2 | - Closed in the default model.
Transport of SerArgAla, Extracellular | H+ [extracellular] + Seryl-Arginyl-Alanine [extracellular] -> H+ [cytosol] + Seryl-Arginyl-Alanine [cytosol] | several | - | SLC15A1 or SLC15A2 | - Closed in the default model.
Transport of SerArgTrp, Extracellular | H+ [extracellular] + Seryl-Arginyl-Tryptophan [extracellular] -> H+ [cytosol] + Seryl-Arginyl-Tryptophan [cytosol] | several | - | SLC15A1 or SLC15A2 | - Closed in the default model.
Transport of SerCysArg, Extracellular | H+ [extracellular] + Seryl-Cysteinyl-Arginine [extracellular] -> H+ [cytosol] + Seryl-Cysteinyl-Arginine [cytosol] | several | - | SLC15A1 or SLC15A2 | - Closed in the default model.
Transport of SerGlyGlu, Extracellular | H+ [extracellular] + Seryl-Glycyl-Glutamate [extracellular] -> H+ [cytosol] + Seryl-Glycyl-Glutamate [cytosol] | several | - | SLC15A1 or SLC15A2 | - Closed in the default model.
Transport of SerLysHis, Extracellular | H+ [extracellular] + Seryl-Lysyl-Histidine [extracellular] -> H+ [cytosol] + Seryl-Lysyl-Histidine [cytosol] | several | - | SLC15A1 or SLC15A2 | - Closed in the default model.
Transport of SerPheLys, Extracellular | H+ [extracellular] + Seryl-Phenylalanyl-Lysine [extracellular] -> H+ [cytosol] + Seryl-Phenylalanyl-Lysine [cytosol] | several | - | SLC15A1 or SLC15A2 | - Closed in the default model.
Transport of SerTrpHis, Extracellular | H+ [extracellular] + Seryl-Tryptophanyl-Histidine [extracellular] -> H+ [cytosol] + Seryl-Tryptophanyl-Histidine [cytosol] | several | - | SLC15A1 or SLC15A2 | - Closed in the default model.
Transport of ThrArgtyr, Extracellular | H+ [extracellular] + Threonyl-Arginyl-Tyrosine [extracellular] -> H+ [cytosol] + Threonyl-Arginyl-Tyrosine [cytosol] | several | - | SLC15A1 or SLC15A2 | - Closed in the default model.
Transport of ThrAsntyr, Extracellular | H+ [extracellular] + Threonyl-Asparaginyl-Tyrosine [extracellular] -> H+ [cytosol] + Threonyl-Asparaginyl-Tyrosine [cytosol] | several | - | SLC15A1 or SLC15A2 | - Closed in the default model.
Transport of ThrGlnGlu, Extracellular | H+ [extracellular] + Threonyl-Glutaminyl-Glutamate [extracellular] -> H+ [cytosol] + Threonyl-Glutaminyl-Glutamate [cytosol] | several | - | SLC15A1 or SLC15A2 | - Closed in the default model.
Transport of ThrGlntyr, Extracellular | H+ [extracellular] + Threonyl-Glutaminyl-Tyrosine [extracellular] -> H+ [cytosol] + Threonyl-Glutaminyl-Tyrosine [cytosol] | several | - | SLC15A1 or SLC15A2 | - Closed in the default model.
Transport of ThrHisHis, Extracellular | H+ [extracellular] + Threonyl-Histidinyl-Histidine [extracellular] -> H+ [cytosol] + Threonyl-Histidinyl-Histidine [cytosol] | several | - | SLC15A1 or SLC15A2 | - Closed in the default model.
Transport of ThrIleArg, Extracellular | H+ [extracellular] + Threonyl-Isoleucyl-Arginine [extracellular] -> H+ [cytosol] + Threonyl-Isoleucyl-Arginine [cytosol] | several | - | SLC15A1 or SLC15A2 | - Closed in the default model.
Transport of ThrMetArg, Extracellular | H+ [extracellular] + Threonyl-Methionyl-Arginine [extracellular] -> H+ [cytosol] + Threonyl-Methionyl-Arginine [cytosol] | several | - | SLC15A1 or SLC15A2 | - Closed in the default model.
Transport of ThrPheArg, Extracellular | H+ [extracellular] + Threonyl-Phenylalanyl-Arginine [extracellular] -> H+ [cytosol] + Threonyl-Phenylalanyl-Arginine [cytosol] | several | - | SLC15A1 or SLC15A2 | - Closed in the default model.
Transport of ThrSerArg, Extracellular | H+ [extracellular] + Threonyl-Seryl-Arginine [extracellular] -> H+ [cytosol] + Threonyl-Seryl-Arginine [cytosol] | several | - | SLC15A1 or SLC15A2 | - Closed in the default model.
Transport of ThrThrArg, Extracellular | H+ [extracellular] + Threonyl-Threonyl-Arginine [extracellular] -> H+ [cytosol] + Threonyl-Threonyl-Arginine [cytosol] | several | - | SLC15A1 or SLC15A2 | - Closed in the default model.
Transport of ThrtyrMet, Extracellular | H+ [extracellular] + Threonyl-Tyrosyl-Methionine [extracellular] -> H+ [cytosol] + Threonyl-Tyrosyl-Methionine [cytosol] | several | - | SLC15A1 or SLC15A2 | - Closed in the default model.
Transport of TrpAlaPro, Extracellular | H+ [extracellular] + Tryptophanyl-Alanyl-Proline [extracellular] -> H+ [cytosol] + Tryptophanyl-Alanyl-Proline [cytosol] | several | - | SLC15A1 or SLC15A2 | - Closed in the default model.
Transport of TrpArgAla, Extracellular | H+ [extracellular] + Tryptophanyl-Arginyl-Alanine [extracellular] -> H+ [cytosol] + Tryptophanyl-Arginyl-Alanine [cytosol] | several | - | SLC15A1 or SLC15A2 | - Closed in the default model.
Transport of TrpAspAsp, Extracellular | H+ [extracellular] + Tryptophanyl-Aspartyl-Aspartate [extracellular] -> H+ [cytosol] + Tryptophanyl-Aspartyl-Aspartate [cytosol] | several | - | SLC15A1 or SLC15A2 | - Closed in the default model.
Transport of TrpGlnGln, Extracellular | H+ [extracellular] + Tryptophanyl-Glutaminyl-Glutamine [extracellular] -> H+ [cytosol] + Tryptophanyl-Glutaminyl-Glutamine [cytosol] | several | - | SLC15A1 or SLC15A2 | - Closed in the default model.
Transport of TrpGluGly, Extracellular | H+ [extracellular] + Tryptophanyl-Glutamyl-Glycine [extracellular] -> H+ [cytosol] + Tryptophanyl-Glutamyl-Glycine [cytosol] | several | - | SLC15A1 or SLC15A2 | - Closed in the default model.
Transport of TrpGluLeu, Extracellular | H+ [extracellular] + Tryptophanyl-Glutamyl-Leucine [extracellular] -> H+ [cytosol] + Tryptophanyl-Glutamyl-Leucine [cytosol] | several | - | SLC15A1 or SLC15A2 | - Closed in the default model.
Transport of TrpGluPro, Extracellular | H+ [extracellular] + Tryptophanyl-Glutamyl-Proline [extracellular] -> H+ [cytosol] + Tryptophanyl-Glutamyl-Proline [cytosol] | several | - | SLC15A1 or SLC15A2 | - Closed in the default model.
Transport of TrpGlutyr, Extracellular | H+ [extracellular] + Tryptophanyl-Glutamyl-Tyrosine [extracellular] -> H+ [cytosol] + Tryptophanyl-Glutamyl-Tyrosine [cytosol] | several | - | SLC15A1 or SLC15A2 | - Closed in the default model.
Transport of TrpGlyLeu, Extracellular | H+ [extracellular] + Tryptophanyl-Glycyl-Leucine [extracellular] -> H+ [cytosol] + Tryptophanyl-Glycyl-Leucine [cytosol] | several | - | SLC15A1 or SLC15A2 | - Closed in the default model.
Transport of TrpGlyPhe, Extracellular | H+ [extracellular] + Tryptophanyl-Glycyl-Phenylalanine [extracellular] -> H+ [cytosol] + Tryptophanyl-Glycyl-Phenylalanine [cytosol] | several | - | SLC15A1 or SLC15A2 | - Closed in the default model.
Transport of TrpGlyVal, Extracellular | H+ [extracellular] + Tryptophanyl-Glycyl-Valine [extracellular] -> H+ [cytosol] + Tryptophanyl-Glycyl-Valine [cytosol] | several | - | SLC15A1 or SLC15A2 | - Closed in the default model.
Transport of TrpHisMet, Extracellular | H+ [extracellular] + Tryptophanyl-Histidyl-Methionine [extracellular] -> H+ [cytosol] + Tryptophanyl-Histidyl-Methionine [cytosol] | several | - | SLC15A1 or SLC15A2 | - Closed in the default model.
Transport of TrpIleLys, Extracellular | H+ [extracellular] + Tryptophanyl-Isoleucyl-Lysine [extracellular] -> H+ [cytosol] + Tryptophanyl-Isoleucyl-Lysine [cytosol] | several | - | SLC15A1 or SLC15A2 | - Closed in the default model.
Transport of TrpIleTrp, Extracellular | H+ [extracellular] + Tryptophanyl-Isoleucyl-Tryptophan [extracellular] -> H+ [cytosol] + Tryptophanyl-Isoleucyl-Tryptophan [cytosol] | several | - | SLC15A1 or SLC15A2 | - Closed in the default model.
Transport of TrpLeuVal, Extracellular | H+ [extracellular] + Tryptophanyl-Leucyl-Valine [extracellular] -> H+ [cytosol] + Tryptophanyl-Leucyl-Valine [cytosol] | several | - | SLC15A1 or SLC15A2 | - Closed in the default model.
Transport of TrpLys, Extracellular | H+ [extracellular] + Tryptophanyl-Lysine [extracellular] -> H+ [cytosol] + Tryptophanyl-Lysine [cytosol] | several | - | SLC15A1 or SLC15A2 | - Closed in the default model.
Transport of TrpMetArg, Extracellular | H+ [extracellular] + Tryptophanyl-Methionyl-Arginine [extracellular] -> H+ [cytosol] + Tryptophanyl-Methionyl-Arginine [cytosol] | several | - | SLC15A1 or SLC15A2 | - Closed in the default model.
Transport of TrpMetVal, Extracellular | H+ [extracellular] + Tryptophanyl-Methionyl-Valine [extracellular] -> H+ [cytosol] + Tryptophanyl-Methionyl-Valine [cytosol] | several | - | SLC15A1 or SLC15A2 | - Closed in the default model.
Transport of TrpPhe, Extracellular | H+ [extracellular] + Tryptophanyl-Phenylalanine [extracellular] -> H+ [cytosol] + Tryptophanyl-Phenylalanine [cytosol] | several | - | SLC15A1 or SLC15A2 | - Closed in the default model.
Transport of TrpProGly, Extracellular | H+ [extracellular] + Tryptophanyl-Prolyl-Glycine [extracellular] -> H+ [cytosol] + Tryptophanyl-Prolyl-Glycine [cytosol] | several | - | SLC15A1 or SLC15A2 | - Closed in the default model.
Transport of TrpProLeu, Extracellular | H+ [extracellular] + Tryptophanyl-Prolyl-Leucine [extracellular] -> H+ [cytosol] + Tryptophanyl-Prolyl-Leucine [cytosol] | several | - | SLC15A1 or SLC15A2 | - Closed in the default model.
Transport of TrpProVal, Extracellular | H+ [extracellular] + Tryptophanyl-Prolyl-Valine [extracellular] -> H+ [cytosol] + Tryptophanyl-Prolyl-Valine [cytosol] | several | - | SLC15A1 or SLC15A2 | - Closed in the default model.
Transport of TrpSertyr, Extracellular | H+ [extracellular] + Tryptophanyl-Seryl-Tyrosine [extracellular] -> H+ [cytosol] + Tryptophanyl-Seryl-Tyrosine [cytosol] | several | - | SLC15A1 or SLC15A2 | - Closed in the default model.
Transport of TrpThrGlu, Extracellular | H+ [extracellular] + Tryptophanyl-Threonyl-Glutamate [extracellular] -> H+ [cytosol] + Tryptophanyl-Threonyl-Glutamate [cytosol] | several | - | SLC15A1 or SLC15A2 | - Closed in the default model.
Transport of TrpThrIle, Extracellular | H+ [extracellular] + Tryptophanyl-Threonyl-Isoleucine [extracellular] -> H+ [cytosol] + Tryptophanyl-Threonyl-Isoleucine [cytosol] | several | - | SLC15A1 or SLC15A2 | - Closed in the default model.
Transport of TrpThrtyr, Extracellular | H+ [extracellular] + Tryptophanyl-Threonyl-Tyrosine [extracellular] -> H+ [cytosol] + Tryptophanyl-Threonyl-Tyrosine [cytosol] | several | - | SLC15A1 or SLC15A2 | - Closed in the default model.
Transport of TrptyrGln, Extracellular | H+ [extracellular] + Tryptophanyl-Tyrosyl-Glutamine [extracellular] -> H+ [cytosol] + Tryptophanyl-Tyrosyl-Glutamine [cytosol] | several | - | SLC15A1 or SLC15A2 | - Closed in the default model.
Transport of Trptyrtyr, Extracellular | H+ [extracellular] + Tryptophanyl-Tyrosyl-Tyrosine [extracellular] -> H+ [cytosol] + Tryptophanyl-Tyrosyl-Tyrosine [cytosol] | several | - | SLC15A1 or SLC15A2 | - Closed in the default model.
Transport of TrpValAsp, Extracellular | H+ [extracellular] + Tryptophanyl-Valyl-Aspartate [extracellular] -> H+ [cytosol] + Tryptophanyl-Valyl-Aspartate [cytosol] | several | - | SLC15A1 or SLC15A2 | - Closed in the default model.
Transport of TyrAla, Extracellular | H+ [extracellular] + Tyrosyl-Alanine [extracellular] -> H+ [cytosol] + Tyrosyl-Alanine [cytosol] | several | - | SLC15A1 or SLC15A2 | - Closed in the default model.
Transport of TyrAlaPhe, Extracellular | H+ [extracellular] + Tyrosyl-Alaninyl-Phenylalanine [extracellular] -> H+ [cytosol] + Tyrosyl-Alaninyl-Phenylalanine [cytosol] | several | - | SLC15A1 or SLC15A2 | - Closed in the default model.
Transport of TyrArgGlu, Extracellular | H+ [extracellular] + Tyrosyl-Arginyl-Glutamate [extracellular] -> H+ [cytosol] + Tyrosyl-Arginyl-Glutamate [cytosol] | several | - | SLC15A1 or SLC15A2 | - Closed in the default model.
Transport of TyrArgSer, Extracellular | H+ [extracellular] + Tyrosyl-Arginyl-Serine [extracellular] -> H+ [cytosol] + Tyrosyl-Arginyl-Serine [cytosol] | several | - | SLC15A1 or SLC15A2 | - Closed in the default model.
Transport of TyrAspArg, Extracellular | H+ [extracellular] + Tyrosyl-Aspartyl-Arginine [extracellular] -> H+ [cytosol] + Tyrosyl-Aspartyl-Arginine [cytosol] | several | - | SLC15A1 or SLC15A2 | - Closed in the default model.
Transport of TyrCysGly, Extracellular | H+ [extracellular] + Tyrosyl-Cysteinyl-Glycine [extracellular] -> H+ [cytosol] + Tyrosyl-Cysteinyl-Glycine [cytosol] | several | - | SLC15A1 or SLC15A2 | - Closed in the default model.
Transport of TyrCysThr, Extracellular | H+ [extracellular] + Tyrosyl-Cysteinyl-Threonine [extracellular] -> H+ [cytosol] + Tyrosyl-Cysteinyl-Threonine [cytosol] | several | - | SLC15A1 or SLC15A2 | - Closed in the default model.
Transport of TyrGlu, Extracellular | H+ [extracellular] + Tyrosyl-Glutamate [extracellular] -> H+ [cytosol] + Tyrosyl-Glutamate [cytosol] | several | - | SLC15A1 or SLC15A2 | - Closed in the default model.
Transport of TyrLeuArg, Extracellular | H+ [extracellular] + Tyrosyl-Leucyl-Arginine [extracellular] -> H+ [cytosol] + Tyrosyl-Leucyl-Arginine [cytosol] | several | - | SLC15A1 or SLC15A2 | - Closed in the default model.
Transport of TyrPhetyr, Extracellular | H+ [extracellular] + Tyrosyl-Phenylalanyl-Tyrosine [extracellular] -> H+ [cytosol] + Tyrosyl-Phenylalanyl-Tyrosine [cytosol] | several | - | SLC15A1 or SLC15A2 | - Closed in the default model.
Transport of TyrThr, Extracellular | H+ [extracellular] + Tyrosyl-Threonine [extracellular] -> H+ [cytosol] + Tyrosyl-Threonine [cytosol] | several | - | SLC15A1 or SLC15A2 | - Closed in the default model.
Transport of TyrTrpPhe, Extracellular | H+ [extracellular] + Tyrosyl-Tryptophanyl-Phenylalanine [extracellular] -> H+ [cytosol] + Tyrosyl-Tryptophanyl-Phenylalanine [cytosol] | several | - | SLC15A1 or SLC15A2 | - Closed in the default model.
Transport of Tyrtyr, Extracellular | H+ [extracellular] + Tyrosyl-Tyrosine [extracellular] -> H+ [cytosol] + Tyrosyl-Tyrosine [cytosol] | several | - | SLC15A1 or SLC15A2 | - Closed in the default model.
Transport of TyrValMet, Extracellular | H+ [extracellular] + Tyrosyl-Valyl-Methionine [extracellular] -> H+ [cytosol] + Tyrosyl-Valyl-Methionine [cytosol] | several | - | SLC15A1 or SLC15A2 | - Closed in the default model.
Transport of ValArgGly, Extracellular | H+ [extracellular] + Valyl-Arginyl-Glycine [extracellular] -> H+ [cytosol] + Valyl-Arginyl-Glycine [cytosol] | several | - | SLC15A1 or SLC15A2 | - Closed in the default model.
Transport of ValHisAsn, Extracellular | H+ [extracellular] + Valyl-Histidyl-Asparagine [extracellular] -> H+ [cytosol] + Valyl-Histidyl-Asparagine [cytosol] | several | - | SLC15A1 or SLC15A2 | - Closed in the default model.
Transport of ValLeuPhe, Extracellular | H+ [extracellular] + Valyl-Leucyl-Phenylalanine [extracellular] -> H+ [cytosol] + Valyl-Leucyl-Phenylalanine [cytosol] | several | - | SLC15A1 or SLC15A2 | - Closed in the default model.
Transport of ValLystyr, Extracellular | H+ [extracellular] + Valyl-Lysyl-Tyrosine [extracellular] -> H+ [cytosol] + Valyl-Lysyl-Tyrosine [cytosol] | several | - | SLC15A1 or SLC15A2 | - Closed in the default model.
Transport of ValPheArg, Extracellular | H+ [extracellular] + Valyl-Phenylalanyl-Arginine [extracellular] -> H+ [cytosol] + Valyl-Phenylalanyl-Arginine [cytosol] | several | - | SLC15A1 or SLC15A2 | - Closed in the default model.
Transport of ValProTrp, Extracellular | H+ [extracellular] + Valyl-Prolyl-Tryptophan [extracellular] -> H+ [cytosol] + Valyl-Prolyl-Tryptophan [cytosol] | several | - | SLC15A1 or SLC15A2 | - Closed in the default model.
Transport of ValSerArg, Extracellular | H+ [extracellular] + Valyl-Seryl-Arginine [extracellular] -> H+ [cytosol] + Valyl-Seryl-Arginine [cytosol] | several | - | SLC15A1 or SLC15A2 | - Closed in the default model.
Transport of ValTrpPhe, Extracellular | H+ [extracellular] + Valyl-Tryptophanyl-Phenylalanine [extracellular] -> H+ [cytosol] + Valyl-Tryptophanyl-Phenylalanine [cytosol] | several | - | SLC15A1 or SLC15A2 | - Closed in the default model.
Transport of ValTrpVal, Extracellular | H+ [extracellular] + Valyl-Tryptophanyl-Valine [extracellular] -> H+ [cytosol] + Valyl-Tryptophanyl-Valine [cytosol] | several | - | SLC15A1 or SLC15A2 | - Closed in the default model.
Transport of ValVal, Extracellular | H+ [extracellular] + Valyl-Valine [extracellular] -> H+ [cytosol] + Valyl-Valine [cytosol] | several | - | SLC15A1 or SLC15A2 | - Closed in the default model.
Transport of TrpGlyAsp, Extracellular | H+ [extracellular] + Tryptophanyl-Glycyl-Aspartate [extracellular] -> H+ [cytosol] + Tryptophanyl-Glycyl-Aspartate [cytosol] | several | - | SLC15A1 or SLC15A2 | - Closed in the default model.
Transport of 1-Gamma-Linolenoyl-Cholesterol, Cholesterol-Ester (18:3, Delta 6, 9, 12) | 1-Gamma-Linolenoyl-Cholesterol, Cholesterol-Ester (18:3, Delta 6, 9, 12) [extracellular] -> 1-Gamma-Linolenoyl-Cholesterol, Cholesterol-Ester (18:3, Delta 6, 9, 12) [cytosol] | several | - | - | - Closed in the default model.
Intracellular Transport of 1-Gamma-Linolenoyl-Cholesterol, Cholesterol-Ester (18:3, Delta 6, 9, 12) | 1-Gamma-Linolenoyl-Cholesterol, Cholesterol-Ester (18:3, Delta 6, 9, 12) [cytosol] -> 1-Gamma-Linolenoyl-Cholesterol, Cholesterol-Ester (18:3, Delta 6, 9, 12) [lysosome] | several | - | - | - Closed in the default model.
Transport of 1-Gamma-Linolenoyl-Cholesterol, Cholesterol-Ester (18:2, Delta 9, 12) | 1-Linoleoyl-Cholesterol, Cholesterol-Ester (18:2, Delta 9, 12) [extracellular] -> 1-Linoleoyl-Cholesterol, Cholesterol-Ester (18:2, Delta 9, 12) [cytosol] | several | - | - | - Closed in the default model.
Intracellular Transport of 1-Linoleoyl-Cholesterol, Cholesterol-Ester (18:2, Delta 9, 12) | 1-Linoleoyl-Cholesterol, Cholesterol-Ester (18:2, Delta 9, 12) [cytosol] -> 1-Linoleoyl-Cholesterol, Cholesterol-Ester (18:2, Delta 9, 12) [lysosome] | several | - | - | - Closed in the default model.
Transport of 1-Vaccenoyl-Cholesterol, Cholesterol-Ester (18:1, Delta 11) | 1-Vaccenoyl-Cholesterol, Cholesterol-Ester (18:1, Delta 11) [extracellular] -> 1-Vaccenoyl-Cholesterol, Cholesterol-Ester (18:1, Delta 11) [cytosol] | several | - | - | - Closed in the default model.
Intracellular Transport of 1-Vaccenoyl-Cholesterol, Cholesterol-Ester (18:1, Delta 11) | 1-Vaccenoyl-Cholesterol, Cholesterol-Ester (18:1, Delta 11) [cytosol] -> 1-Vaccenoyl-Cholesterol, Cholesterol-Ester (18:1, Delta 11) [lysosome] | several | - | - | - Closed in the default model.
Transport of 1-Timnodnoyl-Cholesterol, Cholesterol-Ester (20:5, Delta 5, 8, 11, 14, 17) | 1-Timnodnoyl-Cholesterol, Cholesterol-Ester (20:5, Delta 5,8,11,14,17) [extracellular] -> 1-Timnodnoyl-Cholesterol, Cholesterol-Ester (20:5, Delta 5,8,11,14,17) [cytosol] | several | - | - | - Closed in the default model.
Intracellular Transport of 1-Timnodnoyl-Cholesterol, Cholesterol-Ester (20:5, Delta 5, 8, 11, 14, 17) | 1-Timnodnoyl-Cholesterol, Cholesterol-Ester (20:5, Delta 5,8,11,14,17) [cytosol] -> 1-Timnodnoyl-Cholesterol, Cholesterol-Ester (20:5, Delta 5,8,11,14,17) [lysosome] | several | - | - | - Closed in the default model.
Transport of Cholesteryl Arachidonate, Cholesterol-Ester (20:4, Delta 5, 8, 11, 14) | Cholesteryl Arachidonate, Cholesterol-Ester (20:4, Delta 5,8,11,14) [extracellular] -> Cholesteryl Arachidonate, Cholesterol-Ester (20:4, Delta 5,8,11,14) [cytosol] | several | - | - | - Closed in the default model.
Intracellular Transport of Cholesteryl Arachidonate, Cholesterol-Ester (20:4, Delta 5, 8, 11, 14) | Cholesteryl Arachidonate, Cholesterol-Ester (20:4, Delta 5,8,11,14) [cytosol] -> Cholesteryl Arachidonate, Cholesterol-Ester (20:4, Delta 5,8,11,14) [lysosome] | several | - | - | - Closed in the default model.
Transport of Cholesteryl Docosahexanoate, Cholesterol-Ester (22:6, Delta 4, 7, 10, 13, 16, 19) | Cholesteryl Docosahexanoate, Cholesterol-Ester (22:6, Delta 4,7,10,13,16,19) [extracellular] -> Cholesteryl Docosahexanoate, Cholesterol-Ester (22:6, Delta 4,7,10,13,16,19) [cytosol] | several | - | - | - Closed in the default model.
Intracellular Transport of Cholesteryl Docosahexanoate, Cholesterol-Ester (22:6, Delta 4, 7, 10, 13, 16, 19) | Cholesteryl Docosahexanoate, Cholesterol-Ester (22:6, Delta 4,7,10,13,16,19) [cytosol] -> Cholesteryl Docosahexanoate, Cholesterol-Ester (22:6, Delta 4,7,10,13,16,19) [lysosome] | several | - | - | - Closed in the default model.
Transport of 3-Hydroxy Butyryl Carnitine | 3-Hydroxy Butyryl Carnitine [extracellular] <-> 3-Hydroxy Butyryl Carnitine [cytosol] | several | - | - | -
Transport of 3-Hydroxydodecanoylcarnitine | 3-Hydroxydodecanoylcarnitine [extracellular] <-> 3-Hydroxydodecanoylcarnitine [cytosol] | several | - | - | -
Transport of 3-Hydroxydecanoylcarnitine | 3-Hydroxydecanoylcarnitine [extracellular] <-> 3-Hydroxydecanoylcarnitine [cytosol] | several | - | - | -
Transport of 3-Hydroxyhexadecenoylcarnitine | 3-Hydroxyhexadecenoylcarnitine [extracellular] <-> 3-Hydroxyhexadecenoylcarnitine [cytosol] | several | - | - | -
Transport of 3-Hydroxyhexadecanoylcarnitine | 3-Hydroxyhexadecanoylcarnitine [extracellular] <-> 3-Hydroxyhexadecanoylcarnitine [cytosol] | several | - | - | -
Transport of 3-Hydroxy-Isovaleryl Carnitine | 3-Hydroxy-Isovaleryl Carnitine [extracellular] <-> 3-Hydroxy-Isovaleryl Carnitine [cytosol] | several | - | - | -
Transport of 3-Hydroxyoctadecadienoylcarnitine | 3-Hydroxyoctadecadienoylcarnitine [extracellular] <-> 3-Hydroxyoctadecadienoylcarnitine [cytosol] | several | - | - | -
Transport of 3-Hydroxyoctadecanoyl Carnitine | 3-Hydroxyoctadecanoyl Carnitine [extracellular] <-> 3-Hydroxyoctadecanoyl Carnitine [cytosol] | several | - | - | -
Transport of 3-Hydroxy-Octadecenoyl Carnitine | 3-Hydroxy-Octadecenoyl Carnitine [extracellular] -> 3-Hydroxy-Octadecenoyl Carnitine [cytosol] | several | - | - | - Closed in the default model.
Transport of 3-Hydroxy-Tetradecanoyl Carnitine | 3-Hydroxy-Tetradecanoyl Carnitine [extracellular] <-> 3-Hydroxy-Tetradecanoyl Carnitine [cytosol] | several | - | - | -
Transport of 3-Hydroxy Tetradecenoyl-7-Carnitine | 3-Hydroxy Tetradecenoyl-7-Carnitine [extracellular] <-> 3-Hydroxy Tetradecenoyl-7-Carnitine [cytosol] | several | - | - | -
Transport of 3-Hydroxy Trans7, 10-Hexadecadienoyl Carnitine | 3-Hydroxy Trans7,10-Hexadecadienoyl Carnitine [extracellular] <-> 3-Hydroxy Trans7,10-Hexadecadienoyl Carnitine [cytosol] | several | - | - | -
Transport of 3-Hydroxy Trans5, 8Tetradecadienoyl Carnitine | 3-Hydroxy Trans5,8Tetradecadienoyl Carnitine [extracellular] <-> 3-Hydroxy Trans5,8Tetradecadienoyl Carnitine [cytosol] | several | - | - | -
Transport of Decenoyl Carnitine | Decenoyl Carnitine [extracellular] -> Decenoyl Carnitine [cytosol] | several | - | - | - Closed in the default model.
Transport of Decanoyl Carnitine | Decanoyl Carnitine [extracellular] <-> Decanoyl Carnitine [cytosol] | several | - | - | -
Transport of Sebacoyl Carnitine | Sebacoyl Carnitine [extracellular] <-> Sebacoyl Carnitine [cytosol] | several | - | - | -